One subsystem of 1124_or_mb1_mdr_rdr_dp_mb2_lib_bz_fix (JorgeAEP/JorgeEspejel_MasterThesis), a genome-scale metabolic model of an organism or community that the file does not name: 187 reactions and 58 genes (part 1 of 2).
The model file names no subsystems; reactions are grouped by the subsystem or pathway that their identifiers have in BiGG, VMH, KEGG or MetaCyc, so a group may be only a fragment of its pathway.

1. 1,2 diacylglycerol transport via flipping (periplasm to cytoplasm, n-C12:0)
   1,2-Diacyl-sn-glycerol (didodecanoyl, n-C12:0) [periplasm] -> 1,2-Diacyl-sn-glycerol (didodecanoyl, n-C12:0) [cytosol]
   MetaNetX MNXR94675

2. 1,2 diacylglycerol transport via flipping (periplasm to cytoplasm, n-C14:0)
   1,2-Diacyl-sn-glycerol (ditetradecanoyl, n-C14:0) [periplasm] -> 1,2-Diacyl-sn-glycerol (ditetradecanoyl, n-C14:0) [cytosol]
   MetaNetX MNXR94676

3. 1,2 diacylglycerol transport via flipping (periplasm to cytoplasm, n-C14:1)
   1,2-Diacyl-sn-glycerol (ditetradec-7-enoyl, n-C14:1) [periplasm] -> 1,2-Diacyl-sn-glycerol (ditetradec-7-enoyl, n-C14:1) [cytosol]
   MetaNetX MNXR94677

4. 1,2 diacylglycerol transport via flipping (periplasm to cytoplasm, n-C16:1)
   1,2-Diacyl-sn-glycerol (dihexadec-9-enoyl, n-C16:1) [periplasm] -> 1,2-Diacyl-sn-glycerol (dihexadec-9-enoyl, n-C16:1) [cytosol]
   MetaNetX MNXR94679

5. 1,2 diacylglycerol transport via flipping (periplasm to cytoplasm, n-C18:0)
   1,2-Diacyl-sn-glycerol (dioctadecanoyl, n-C18:0) [periplasm] -> 1,2-Diacyl-sn-glycerol (dioctadecanoyl, n-C18:0) [cytosol]
   MetaNetX MNXR94680

6. 1,4-alpha-D-glucan transport via ABC system (periplasm)
   1,4-alpha-D-glucan [periplasm] + ATP [cytosol] + H2O [cytosol] -> 1,4-alpha-D-glucan [cytosol] + ADP [cytosol] + H+ [cytosol] + Phosphate [cytosol]
   Genes: NDLJNA_01403
   MetaNetX MNXR94693

7. 2-Acyl-sn-glycero-3-phosphatidate (n-C16:0) transporter via facilitated diffusion (periplasm)
   2-hexadecanoyl-sn-glycerol 3-phosphate [periplasm] -> 2-hexadecanoyl-sn-glycerol 3-phosphate [cytosol]
   MetaNetX MNXR94746

8. 2-Acyl-sn-glycero-3-phosphatidate (n-C18:1) transporter via facilitated diffusion (periplasm)
   2-octadec-11-enoyl-sn-glycerol 3-phosphate [periplasm] -> 2-octadec-11-enoyl-sn-glycerol 3-phosphate [cytosol]
   MetaNetX MNXR94749

9. 2-Acyl-sn-glycero-3-phosphoethanolamine (n-C12:0) transporter via facilitated diffusion (periplasm)
   2-Acyl-sn-glycero-3-phosphoethanolamine (n-C12:0) [periplasm] -> 2-Acyl-sn-glycero-3-phosphoethanolamine (n-C12:0) [cytosol]
   MetaNetX MNXR94750

10. 2-Acyl-sn-glycero-3-phosphoethanolamine (n-C14:0) transporter via facilitated diffusion (periplasm)
   2-Acyl-sn-glycero-3-phosphoethanolamine (n-C14:0) [periplasm] -> 2-Acyl-sn-glycero-3-phosphoethanolamine (n-C14:0) [cytosol]
   MetaNetX MNXR94751

11. 2-Acyl-sn-glycero-3-phosphoethanolamine (n-C14:1) transporter via facilitated diffusion (periplasm)
   2-Acyl-sn-glycero-3-phosphoethanolamine (n-C14:1) [periplasm] -> 2-Acyl-sn-glycero-3-phosphoethanolamine (n-C14:1) [cytosol]
   MetaNetX MNXR94752

12. 2-Acyl-sn-glycero-3-phosphoethanolamine (n-C16:1) transporter via facilitated diffusion (periplasm)
   2-Acyl-sn-glycero-3-phosphoethanolamine (n-C16:1) [periplasm] -> 2-Acyl-sn-glycero-3-phosphoethanolamine (n-C16:1) [cytosol]
   MetaNetX MNXR94754

13. 2-Acyl-sn-glycero-3-phosphoethanolamine (n-C18:0) transporter via facilitated diffusion (periplasm)
   2-Acyl-sn-glycero-3-phosphoethanolamine (n-C18:0) [periplasm] -> 2-Acyl-sn-glycero-3-phosphoethanolamine (n-C18:0) [cytosol]
   MetaNetX MNXR94755

14. 2-Acyl-sn-glycero-3-phosphoethanolamine (n-C18:1) transporter via facilitated diffusion (periplasm)
   2-Acyl-sn-glycero-3-phosphoethanolamine (n-C18:1) [periplasm] -> 2-Acyl-sn-glycero-3-phosphoethanolamine (n-C18:1) [cytosol]
   MetaNetX MNXR94756

15. 2-Acyl-sn-glycero-3-phosphoglycerol (n-C16:0) transporter via facilitated diffusion (periplasm)
   2-Acyl-sn-glycero-3-phosphoglycerol (n-C16:0) [periplasm] -> 2-Acyl-sn-glycero-3-phosphoglycerol (n-C16:0) [cytosol]
   MetaNetX MNXR94767

16. 2-Acyl-sn-glycero-3-phosphoglycerol (n-C16:1) transporter via facilitated diffusion (periplasm)
   2-Acyl-sn-glycero-3-phosphoglycerol (n-C16:1) [periplasm] -> 2-Acyl-sn-glycero-3-phosphoglycerol (n-C16:1) [cytosol]
   MetaNetX MNXR94768

17. 2-Acyl-sn-glycero-3-phosphoglycerol (n-C18:1) transporter via facilitated diffusion (periplasm)
   2-Acyl-sn-glycero-3-phosphoglycerol (n-C18:1) [periplasm] -> 2-Acyl-sn-glycero-3-phosphoglycerol (n-C18:1) [cytosol]
   MetaNetX MNXR94770

18. 3OXOADPt LPAREN pp RPAREN
   3-Oxoadipate [periplasm] + H+ [periplasm] -> 3-Oxoadipate [cytosol] + H+ [cytosol]
   Genes: NDLJNA_01876
   MetaNetX MNXR94969

19. 4-hydroxybenzoate transport out via antiporter
   4-Hydroxybenzoate [cytosol] + H+ [periplasm] -> 4-Hydroxybenzoate [periplasm] + H+ [cytosol]
   Genes: NDLJNA_03465

20. 5-Dehydro-D-gluconate transport via proton symport, reversible (periplasm)
   5-Dehydro-D-gluconate [periplasm] + H+ [periplasm] -> 5-Dehydro-D-gluconate [cytosol] + H+ [cytosol]
   Genes: NDLJNA_04138
   Rhea 28819, 28820; MetaNetX MNXR95066

21. Acetate transport in via proton symport
   Acetate [periplasm] + 2 H+ [periplasm] -> Acetate [cytosol] + 2 H+ [cytosol]
   Genes: NDLJNA_03870

22. Adenosine transport in via proton symport (periplasm)
   Adenosine [periplasm] + H+ [periplasm] -> Adenosine [cytosol] + H+ [cytosol]
   Genes: NDLJNA_04294
   Rhea 29987, 29988; MetaNetX MNXR95461

23. Quorum signal AI-2 exporter
   (2R,4S)-2-methyl-2,3,3,4-tetrahydroxytetrahydrofuran [cytosol] -> (2R,4S)-2-methyl-2,3,3,4-tetrahydroxytetrahydrofuran [periplasm]
   Genes: NDLJNA_04446

24. 2-oxoglutarate reversible transport via symport (periplasm)
   2-Oxoglutarate [periplasm] + H+ [periplasm] -> 2-Oxoglutarate [cytosol] + H+ [cytosol]
   Genes: NDLJNA_01876
   Rhea 29011, 29012; MetaNetX MNXR95661

25. L-alanine transport via ABC system (periplasm)
   L-Alanine [periplasm] + ATP [cytosol] + H2O [cytosol] -> ADP [cytosol] + L-Alanine [cytosol] + H+ [cytosol] + Phosphate [cytosol]
   Genes: NDLJNA_03170
   MetaNetX MNXR95703

26. Ampicilin transport  periplasm
   Ampicillin [periplasm] -> Ampicillin [cytosol]

27. L-arabinose transport via proton antiport (periplasm)
   L-Arabinose [cytosol] + H+ [periplasm] -> L-Arabinose [periplasm] + H+ [cytosol]
   Genes: NDLJNA_03122
   MetaNetX MNXR95937

28. Arginine/agmatine antiport (periplasm)
   Agmatine [cytosol] + L-Arginine [periplasm] <-> Agmatine [periplasm] + L-Arginine [cytosol]
   Rhea 29651, 29652; MetaNetX MNXR95938

29. L-arginine transport via ABC system (periplasm), EC 3.6.3.21
   L-Arginine [periplasm] + ATP [cytosol] + H2O [cytosol] -> ADP [cytosol] + L-Arginine [cytosol] + H+ [cytosol] + Phosphate [cytosol]
   Genes: NDLJNA_03170
   Rhea 29879, 29880; MetaNetX MNXR95952

30. Arsenite transporter via sodium antiport (periplasm)
   Arsenite [cytosol] + Sodium [periplasm] -> Arsenite [periplasm] + Sodium [cytosol]
   Genes: NDLJNA_04692
   MetaNetX MNXR96071

31. L-aspartate transport via ABC system (periplasm), EC 3.6.3.21
   L-Aspartate [periplasm] + ATP [cytosol] + H2O [cytosol] -> ADP [cytosol] + L-Aspartate [cytosol] + H+ [cytosol] + Phosphate [cytosol]
   Genes: NDLJNA_00948
   Rhea 29039, 29040; MetaNetX MNXR96103

32. L-aspartate uptake via facillitated diffusion
   L-Aspartate [periplasm] <-> L-Aspartate [cytosol]

33. Aspartate transport via proton symport (2 H) (periplasm)
   L-Aspartate [periplasm] + 2 H+ [periplasm] -> L-Aspartate [cytosol] + 2 H+ [cytosol]
   Genes: NDLJNA_03870
   Rhea 29287, 29288; MetaNetX MNXR96104

34. Lysine/Cadaverine antiporter (periplasm)
   1,5-Diaminopentane [cytosol] + H+ [periplasm] + L-Lysine [periplasm] -> 1,5-Diaminopentane [periplasm] + H+ [cytosol] + L-Lysine [cytosol]
   MetaNetX MNXR96445

35. Citrate proton symport periplasm
   Citrate [periplasm] + H+ [periplasm] -> Citrate [cytosol] + H+ [cytosol]
   Genes: NDLJNA_01876
   Rhea 32123, 32124; MetaNetX MNXR96746

36. Chloramphenicol transport via diffusion  periplasm to cytosol
   Chloramphenicol [periplasm] -> Chloramphenicol [cytosol]

37. CO2 transporter via diffusion (periplasm)
   CO2 [periplasm] <-> CO2 [cytosol]
   Genes: none (spontaneous)
   MetaNetX MNXR96810

38. Creatine transport via proton symport  reversible  periplasm
   Creatine cytosol [periplasm] + H+ [periplasm] -> Creatine cytosol [cytosol] + H+ [cytosol]
   Genes: NDLJNA_01876

39. L-carnitine transport via ABC system (periplasm)
   ATP [cytosol] + L-Carnitine [periplasm] + H2O [cytosol] -> ADP [cytosol] + L-Carnitine [cytosol] + H+ [cytosol] + Phosphate [cytosol]
   Genes: NDLJNA_00503 or NDLJNA_04108
   Rhea 38719, 38720; MetaNetX MNXR96905

40. L-carnitine outward transport (H+ antiport)
   L-Carnitine [periplasm] + H+ [periplasm] -> L-Carnitine [cytosol] + H+ [cytosol]
   Genes: NDLJNA_01876
   MetaNetX MNXR96907

41. Chromate transport via ABC system (periplasm)
   ATP [cytosol] + Chromate [periplasm] + H2O [cytosol] -> ADP [cytosol] + Chromate [cytosol] + H+ [cytosol] + Phosphate [cytosol]
   Genes: NDLJNA_02844
   MetaNetX MNXR96912

42. Crotonobetaine transport via ABC system (periplasm)
   ATP [cytosol] + Crotonobetaine [periplasm] + H2O [cytosol] -> ADP [cytosol] + Crotonobetaine [cytosol] + H+ [cytosol] + Phosphate [cytosol]
   Genes: NDLJNA_04108
   MetaNetX MNXR96938

43. Cronobetaine outward transport (H+ antiport)
   Crotonobetaine [periplasm] + H+ [periplasm] <-> Crotonobetaine [cytosol] + H+ [cytosol]
   Genes: NDLJNA_01876
   MetaNetX MNXR96939

44. Copper transport via ABC system (periplasm), EC 3.6.3.4
   ATP [cytosol] + Copper [periplasm] + H2O [cytosol] -> ADP [cytosol] + Copper [cytosol] + H+ [cytosol] + Phosphate [cytosol]
   Genes: NDLJNA_03116
   Rhea 10376, 10377; MetaNetX MNXR96952

45. Cyanate transport via proton symport  periplasm
   Hydrogen cyanide [periplasm] + H+ [periplasm] -> Hydrogen cyanide [cytosol] + H+ [cytosol]

46. L-cysteine export via ABC system (cytoplasm to periplasm), EC 3.6.3.21
   ATP [cytosol] + L-Cysteine [cytosol] + H2O [cytosol] -> ADP [cytosol] + L-Cysteine [periplasm] + H+ [cytosol] + Phosphate [cytosol]
   Genes: NDLJNA_03553
   Rhea 29783, 29784; MetaNetX MNXR97026

47. L-cysteine export via facilitated transport
   L-Cysteine [cytosol] -> L-Cysteine [periplasm]
   Genes: NDLJNA_01739
   Rhea 29655, 29656; MetaNetX MNXR97029

48. Cytidine transport in via proton symport (periplasm)
   Cytidine [periplasm] + H+ [periplasm] -> Cytidine [cytosol] + H+ [cytosol]
   Genes: NDLJNA_04294
   Rhea 29983, 29984; MetaNetX MNXR97044

49. Co transport via diffusion (periplasm to cytosol)
   Carbon monoxide [periplasm] <-> Carbon monoxide [cytosol]
   Genes: none (spontaneous)
   MetaNetX MNXR96863

50. Deoxyadenosine transport in via proton symport (periplasm)
   Deoxyadenosine [periplasm] + H+ [periplasm] -> Deoxyadenosine [cytosol] + H+ [cytosol]
   Genes: NDLJNA_04294
   Rhea 29979, 29980; MetaNetX MNXR97080

51. D-alanine transport in via proton symport (periplasm)
   D-Alanine [periplasm] + H+ [periplasm] -> D-Alanine [cytosol] + H+ [cytosol]
   Rhea 28903, 28904; MetaNetX MNXR97135

52. Deoxycytidine transport in via proton symport (periplasm)
   Deoxycytidine [periplasm] + H+ [periplasm] -> Deoxycytidine [cytosol] + H+ [cytosol]
   Genes: NDLJNA_04294
   Rhea 29975, 29976; MetaNetX MNXR97209

53. Deoxyguanosine transport in via proton symport (periplasm)
   Deoxyguanosine [periplasm] + H+ [periplasm] -> Deoxyguanosine [cytosol] + H+ [cytosol]
   Genes: NDLJNA_04294
   MetaNetX MNXR97325

54. Deoxyinosine transport in via proton symport (periplasm)
   Deoxyinosine [periplasm] + H+ [periplasm] -> Deoxyinosine [cytosol] + H+ [cytosol]
   Genes: NDLJNA_04294
   Rhea 29971, 29972; MetaNetX MNXR97465

55. Deoxyuridine transport in via proton symport (periplasm)
   Deoxyuridine [periplasm] + H+ [periplasm] -> Deoxyuridine [cytosol] + H+ [cytosol]
   Genes: NDLJNA_04294
   Rhea 29967, 29968; MetaNetX MNXR97820

56. Ethanol reversible transport via diffusion (periplasm)
   Ethanol [periplasm] <-> Ethanol [cytosol]
   Genes: none (spontaneous)
   Rhea 35267, 35268; MetaNetX MNXR97980

57. Fatty-acid--CoA ligase (isobutanoate transport via vectoral Co-A coupling)
   ATP [cytosol] + CoA [cytosol] + H+ [periplasm] + Isobutyrate [periplasm] -> AMP [cytosol] + H+ [cytosol] + Isobutyryl-CoA [cytosol] + Diphosphate [cytosol]
   Genes: NDLJNA_04041
   MetaNetX MNXR99199

58. Fatty-acid--CoA ligase (butanoate transport via vectoral Co-A coupling)
   ATP [cytosol] + Butyrate (n-C4:0) [periplasm] + CoA [cytosol] + H+ [periplasm] -> AMP [cytosol] + Butanoyl-CoA [cytosol] + H+ [cytosol] + Diphosphate [cytosol]
   Genes: NDLJNA_04041
   MetaNetX MNXR99201

59. Fatty-acid--CoA ligase (isovalerate transport via vectoral Co-A coupling)
   3-Methylbutanoic acid [periplasm] + ATP [cytosol] + CoA [cytosol] + H+ [periplasm] -> AMP [cytosol] + H+ [cytosol] + Isovaleryl-CoA [cytosol] + Diphosphate [cytosol]
   Genes: NDLJNA_04041
   MetaNetX MNXR99202

60. Fatty-acid--CoA ligase (pentanoate / valerate transport via vectoral Co-A coupling)
   ATP [cytosol] + CoA [cytosol] + H+ [periplasm] + Pentanoate [periplasm] -> AMP [cytosol] + H+ [cytosol] + Diphosphate [cytosol] + Pentanoyl-CoA [cytosol]
   Genes: NDLJNA_04041
   MetaNetX MNXR99203

61. Iron (III) transport via ABC system (GTP) (periplasm)
   Iron (Fe3+) [periplasm] + GTP [cytosol] + H2O [cytosol] -> Iron (Fe3+) [cytosol] + GDP [cytosol] + H+ [cytosol] + Phosphate [cytosol]
   Genes: NDLJNA_04419
   MetaNetX MNXR99513

62. Enterochelin transport2 via ABC system periplasm
   ATP [cytosol] + Enterochelin [cytosol] + H2O [cytosol] -> ADP [cytosol] + Enterochelin [periplasm] + H+ [cytosol] + Phosphate [cytosol]
   Genes: NDLJNA_03553
   MetaNetX MNXR99542

63. Enterochelin transport (secretion)
   Enterochelin [cytosol] + H+ [periplasm] -> Enterochelin [periplasm] + H+ [cytosol]
   Genes: NDLJNA_02631
   Rhea 29435, 29436; MetaNetX MNXR99550

64. L-fucose transport via proton symport (periplasm)
   L-Fucose [periplasm] + H+ [periplasm] -> L-Fucose [cytosol] + H+ [cytosol]
   Genes: NDLJNA_02755
   MetaNetX MNXR99703

65. Fumarate transport via proton symport (2 H) (periplasm)
   Fumarate [periplasm] + 2 H+ [periplasm] -> Fumarate [cytosol] + 2 H+ [cytosol]
   Genes: NDLJNA_03870
   Rhea 29331, 29332; MetaNetX MNXR99711

66. L-galactonate transport via proton symport (periplasm)
   L-Galactonate [periplasm] + H+ [periplasm] -> L-Galactonate [cytosol] + H+ [cytosol]
   Genes: NDLJNA_02808
   Rhea 28823, 28824; MetaNetX MNXR99958

67. D-galactarte transport via proton symport, reversible (periplasm)
   D-Galactarate [periplasm] + H+ [periplasm] -> D-Galactarate [cytosol] + H+ [cytosol]
   Genes: NDLJNA_02808
   MetaNetX MNXR99962

68. D-galacturonate transport via proton symport, reversible (periplasm)
   D-Galacturonate [periplasm] + H+ [periplasm] -> D-Galacturonate [cytosol] + H+ [cytosol]
   Genes: NDLJNA_02808 or NDLJNA_04169
   MetaNetX MNXR100020

69. D-galactose transport via ABC system (periplasm), EC 3.6.3.17
   ATP [cytosol] + D-Galactose [periplasm] + H2O [cytosol] -> ADP [cytosol] + D-Galactose [cytosol] + H+ [cytosol] + Phosphate [cytosol]
   Genes: NDLJNA_03992
   MetaNetX MNXR100023

70. D-gluconate transport via proton symport, reversible (periplasm)
   D-Gluconate [periplasm] + H+ [periplasm] -> D-Gluconate [cytosol] + H+ [cytosol]
   Genes: NDLJNA_04138
   Rhea 28831, 28832; MetaNetX MNXR100209

71. D-glucuronate transport via proton symport, reversible (periplasm)
   D-Glucuronate [periplasm] + H+ [periplasm] -> D-Glucuronate [cytosol] + H+ [cytosol]
   Genes: NDLJNA_02808 or NDLJNA_04169
   Rhea 28955, 28956; MetaNetX MNXR100234

72. L-glutamine transport via ABC system (periplasm), EC 3.6.3.21
   ATP [cytosol] + L-Glutamine [periplasm] + H2O [cytosol] -> ADP [cytosol] + L-Glutamine [cytosol] + H+ [cytosol] + Phosphate [cytosol]
   Genes: NDLJNA_04324
   Rhea 29895, 29896; MetaNetX MNXR100258

73. Glutarate reversible transport via symport  periplasm
   Glutarate [periplasm] + H+ [periplasm] -> Glutarate [cytosol] + H+ [cytosol]
   Genes: NDLJNA_01876

74. L-glutamate transport via ABC system (periplasm), EC 3.6.3.21
   ATP [cytosol] + L-Glutamate [periplasm] + H2O [cytosol] -> ADP [cytosol] + L-Glutamate [cytosol] + H+ [cytosol] + Phosphate [cytosol]
   Genes: NDLJNA_00948
   Rhea 29035, 29036; MetaNetX MNXR100299

75. Glycerol transport via channel (periplasm)
   Glycerol [cytosol] <-> Glycerol [periplasm]
   Genes: none (spontaneous)
   Rhea 29675, 29676; MetaNetX MNXR100343

76. Guanosine transport in via proton symport (periplasm)
   Guanosine [periplasm] + H+ [periplasm] -> Guanosine [cytosol] + H+ [cytosol]
   Genes: NDLJNA_04294
   MetaNetX MNXR100434

77. Glutathione export via ABC system (cytoplasm to periplasm)
   ATP [cytosol] + Reduced glutathione [cytosol] + H2O [cytosol] -> ADP [cytosol] + Reduced glutathione [periplasm] + H+ [cytosol] + Phosphate [cytosol]
   Genes: NDLJNA_00425 or NDLJNA_03553
   Rhea 29787, 29788; MetaNetX MNXR100447

78. H2O transport via diffusion (periplasm)
   H2O [periplasm] <-> H2O [cytosol]
   Genes: NDLJNA_00846 (can also be spontaneous)
   Rhea 29667, 29668; MetaNetX MNXR98641

79. Hydrogen transport diffusion (periplasm)
   Hydrogen [periplasm] <-> Hydrogen [cytosol]
   Genes: none (spontaneous)
   MetaNetX MNXR100495

80. L-histidine transport via ABC system (periplasm), EC 3.6.3.21
   ATP [cytosol] + H2O [cytosol] + L-Histidine [periplasm] -> ADP [cytosol] + H+ [cytosol] + L-Histidine [cytosol] + Phosphate [cytosol]
   Genes: NDLJNA_03170
   Rhea 29891, 29892; MetaNetX MNXR100644

81. L-homoserineserine efflux via proton symport
   H+ [periplasm] + L-Homoserine [cytosol] -> H+ [cytosol] + L-Homoserine [periplasm]
   Genes: NDLJNA_04424
   Rhea 29003, 29004; MetaNetX MNXR100676

82. L-idonate transport via proton symport, reversible (periplasm), EC 3.6.3
   H+ [periplasm] + L-Idonate [periplasm] -> H+ [cytosol] + L-Idonate [cytosol]
   Genes: NDLJNA_04138
   Rhea 29571, 29572; MetaNetX MNXR100803

83. L-isoleucine transport via ABC system (periplasm)
   ATP [cytosol] + H2O [cytosol] + L-Isoleucine [periplasm] -> ADP [cytosol] + H+ [cytosol] + L-Isoleucine [cytosol] + Phosphate [cytosol]
   Genes: NDLJNA_03170
   Rhea 29819, 29820; MetaNetX MNXR100821

84. Indole transport via proton symport, irreversible (periplasm)
   H+ [periplasm] + Indole [periplasm] -> H+ [cytosol] + Indole [cytosol]
   Genes: NDLJNA_00134 or NDLJNA_04128 or (NDLJNA_00133 and NDLJNA_04128) or (NDLJNA_02040 and NDLJNA_04128) or (NDLJNA_04127 and NDLJNA_04128)
   Rhea 29227, 29228; MetaNetX MNXR100835

85. Inosine transport in via proton symport (periplasm)
   H+ [periplasm] + Inosine [periplasm] -> H+ [cytosol] + Inosine [cytosol]
   Genes: NDLJNA_04294
   Rhea 29963, 29964; MetaNetX MNXR100850

86. KDO(2)-lipid IV A transport via ABC system (periplasm)
   ATP [cytosol] + H2O [cytosol] + KDO(2)-lipid IV(A) [cytosol] -> ADP [cytosol] + H+ [cytosol] + KDO(2)-lipid IV(A) [periplasm] + Phosphate [cytosol]
   Genes: NDLJNA_03164 or NDLJNA_03673
   Rhea 35247, 35248; MetaNetX MNXR100899

87. L-alanyl-D-glutamate transport in via proton symport (periplasm)
   L-alanine-D-glutamate [periplasm] + H+ [periplasm] -> L-alanine-D-glutamate [cytosol] + H+ [cytosol]
   Genes: NDLJNA_01863
   Rhea 35123, 35124; MetaNetX MNXR101004

88. L-alanyl-L-glutamate transport in via proton symport (periplasm)
   L-alanine-L-glutamate [periplasm] + H+ [periplasm] -> L-alanine-L-glutamate [cytosol] + H+ [cytosol]
   Genes: NDLJNA_01863
   Rhea 35131, 35132; MetaNetX MNXR101006

89. Lactose transport via proton aniport (periplasm)
   H+ [periplasm] + Lactose [cytosol] -> H+ [cytosol] + Lactose [periplasm]
   Genes: NDLJNA_03122
   Rhea 28863, 28864; MetaNetX MNXR101026

90. L-leucine transport via ABC system (periplasm)
   ATP [cytosol] + H2O [cytosol] + L-Leucine [periplasm] -> ADP [cytosol] + H+ [cytosol] + L-Leucine [cytosol] + Phosphate [cytosol]
   Genes: NDLJNA_03170
   Rhea 29807, 29808; MetaNetX MNXR101054

91. L-lysine transport via ABC system (periplasm), EC 3.6.3.21
   ATP [cytosol] + H2O [cytosol] + L-Lysine [periplasm] -> ADP [cytosol] + H+ [cytosol] + L-Lysine [cytosol] + Phosphate [cytosol]
   Genes: NDLJNA_03170 or NDLJNA_04108
   Rhea 29887, 29888; MetaNetX MNXR101265

92. L-Lyxose transport via proton symport (periplasm)
   H+ [periplasm] + L-Lyxose [periplasm] -> H+ [cytosol] + L-Lyxose [cytosol]
   Genes: NDLJNA_04213
   MetaNetX MNXR101271

93. D-Malate transport via proton symport (2 H) (periplasm)
   2 H+ [periplasm] + D-Malate [periplasm] -> 2 H+ [cytosol] + D-Malate [cytosol]
   Genes: NDLJNA_03870
   Rhea 28715, 28716; MetaNetX MNXR101340

94. Maltohexaose transport via ABC system (periplasm)
   ATP [cytosol] + H2O [cytosol] + Maltohexaose [periplasm] -> ADP [cytosol] + H+ [cytosol] + Maltohexaose [cytosol] + Phosphate [cytosol]
   Genes: NDLJNA_01403
   MetaNetX MNXR101353

95. Maltose transport via ABC system (periplasm), EC 3.6.3.19
   ATP [cytosol] + H2O [cytosol] + Maltose [periplasm] -> ADP [cytosol] + H+ [cytosol] + Maltose [cytosol] + Phosphate [cytosol]
   Genes: NDLJNA_01403
   Rhea 22132, 22133; MetaNetX MNXR101362

96. Malate transport via proton symport (2 H) (periplasm)
   2 H+ [periplasm] + L-Malate [periplasm] -> 2 H+ [cytosol] + L-Malate [cytosol]
   Genes: NDLJNA_01765 or NDLJNA_03870
   Rhea 29339, 29340; MetaNetX MNXR101370

97. D-methionine transport via ABC system (periplasm)
   ATP [cytosol] + H2O [cytosol] + D-Methionine [periplasm] -> ADP [cytosol] + H+ [cytosol] + D-Methionine [cytosol] + Phosphate [cytosol]
   Genes: NDLJNA_00948 or NDLJNA_01606 or (NDLJNA_04346 and NDLJNA_04347) or (NDLJNA_04346 and NDLJNA_04348) or (NDLJNA_04346 and NDLJNA_04347 and NDLJNA_04348)
   Rhea 29767, 29768; MetaNetX MNXR101472

98. L-methionine transport via ABC system (periplasm)
   ATP [cytosol] + H2O [cytosol] + L-Methionine [periplasm] -> ADP [cytosol] + H+ [cytosol] + L-Methionine [cytosol] + Phosphate [cytosol]
   Genes: NDLJNA_00948 or NDLJNA_01606 or (NDLJNA_04346 and NDLJNA_04347) or (NDLJNA_04346 and NDLJNA_04348) or (NDLJNA_04346 and NDLJNA_04347 and NDLJNA_04348)
   Rhea 29779, 29780; MetaNetX MNXR101489

99. Methanesulfonate transport via ABC system (periplasm)
   ATP [cytosol] + H2O [cytosol] + Methanesulfonate [periplasm] -> ADP [cytosol] + H+ [cytosol] + Methanesulfonate [cytosol] + Phosphate [cytosol]
   Genes: NDLJNA_01403
   MetaNetX MNXR101741

100. Passive diffusion
   M-Xylene [periplasm] <-> M-Xylene [cytosol]
   MetaNetX MNXR101794

101. Nitrate transport in via proton symport (periplasm)
   H+ [periplasm] + Nitrate [periplasm] -> H+ [cytosol] + Nitrate [cytosol]
   Genes: NDLJNA_03695
   MetaNetX MNXR101993

102. Oxaloacetate transport via proton symport 2 H  periplasm
   2 H+ [periplasm] + Oxaloacetate [periplasm] -> 2 H+ [cytosol] + Oxaloacetate [cytosol]
   Genes: NDLJNA_03870
   MetaNetX MNXR102101

Subsystem: Transport, Inner Membrane